D-sorbitol degradation I in an organism or community that the file does not name
Subsystem of filtered-Reactions.tbl (DriesClose/Validation-PaRMMoSaHN), a genome-scale metabolic model of an organism or community that the file does not name. It holds 3 reactions and 1 gene.

1. ATP:D-fructose 6-phosphotransferase (rxn00547_c0), EC 2.7.1.4
   ATP + D-Fructose => H+ + ADP + D-fructose-6-phosphate  (cytosol)
   Genes: BPNJPA_13445
   KEGG R00760; MetaNetX MNXR106668

2. ATP:D-fructose 6-phosphotransferase (rxn15081_c0), EC 2.7.1.4
   ATP + D-Fructose => H+ + ADP + 6-O-phosphonato-beta-D-fructofuranose  (cytosol)
   Genes: BPNJPA_13445

3. ATP:D-fructose 6-phosphotransferase (rxn15435_c0), EC 2.7.1.4
   ATP + FRUCTOSE => H+ + ADP + 6-O-phosphonato-beta-D-fructofuranose  (cytosol)
   Genes: BPNJPA_13445